Model Exported from COBRA Toolbox (emilpaulitz/PCM): Glucosinolate biosynthesis
Organism: an organism or community that the file does not name
4 reactions and 4 genes.

1. L-Leucine:2-oxoglutarate aminotransferase, EC 2.6.1.42
   alpha-Ketoglutarate, 2-Oxoglutarate + L-Leucine <=> Glutamate + 4-Methyl-2-oxopentanoate  (chloroplast)
   Genes: T459_06557

2. L-Valine:2-oxoglutarate aminotransferase, EC 2.6.1.42
   alpha-Ketoglutarate, 2-Oxoglutarate + L-Valine <=> Glutamate + 3-Methyl-2-oxobutanoate  (chloroplast)
   Genes: T459_06557

3. L-Isoleucine:2-oxoglutarate aminotransferase, EC 2.6.1.42
   alpha-Ketoglutarate, 2-Oxoglutarate + H+, proton + L-Isoleucine <=> Glutamate + (S)-3-Methyl-2-oxopentanoic acid  (chloroplast)
   Genes: T459_06557

4. tetrahomomethionine:2-oxo-acid aminotransferase, EC 2.6.1.-
   2-Oxo-8-methylthiooctanoic acid + L-Amino acid => 2-Oxo acid + Tetrahomomethionine  (chloroplast)
   Genes: lcl_AYRZ02000002.1_prot_PHT91073.1_2120 or lcl_AYRZ02000008.1_prot_PHT74191.1_373 or lcl_AYRZ02000008.1_prot_PHT74422.1_604
   Note: Imported from aragem model, gpr from Uniprot

Genes: T459_06557, lcl_AYRZ02000002.1_prot_PHT91073.1_2120, lcl_AYRZ02000008.1_prot_PHT74191.1_373, lcl_AYRZ02000008.1_prot_PHT74422.1_604